One subsystem of KBase model GCF_000525655.1, a genome-scale metabolic model of Corynebacterium falsenii DSM 44353: 3 reactions and 2 genes.
The model file names no subsystems; reactions are grouped by the subsystem or pathway that their identifiers have in BiGG, VMH, KEGG or MetaCyc, so a group may be only a fragment of its pathway.

1. carbonate hydro-lyase (carbon-dioxide-forming), EC 4.2.1.1
   H+ + H2CO3 <-> H2O + CO2  (cytosol)
   Genes: BI88_RS01815

2. nitric oxide, NAD(P)H2:oxygen oxidoreductase, EC 1.14.12.17
   NADH + 2 O2 + 2 NO <-> NAD + H+ + 2 Nitrate  (cytosol)
   Genes: BI88_RS01155

3. nitric oxide, NADPH2:oxygen oxidoreductase, EC 1.14.12.17
   NADPH + 2 O2 + 2 NO <-> NADP + H+ + 2 Nitrate  (cytosol)
   Genes: BI88_RS01155

Subsystem: Nitrogen metabolism